One subsystem of C_symbiosum (DriesClose/Validation-PaRMMoSaHN), a genome-scale metabolic model of an organism or community that the file does not name: 28 reactions and 6 genes.

1. L-Tryptophan:2-oxoglutarate aminotransferase, EC 2.6.1.1, 2.6.1.57, 2.6.1.27
   2-Oxoglutarate + L-Tryptophan ⇌ L-Glutamate + Indolepyruvate  (cytosol)
   Genes: NOEMGP_12130 or NOEMGP_17970 or NOEMGP_22015
   KEGG R00684; MetaNetX MNXR104947

2. L-Phenylalanine:2-oxoglutarate aminotransferase, EC 2.6.1.1, 2.6.1.57, 2.6.1.27
   2-Oxoglutarate + L-Phenylalanine ⇌ L-Glutamate + Phenylpyruvate  (cytosol)
   Genes: NOEMGP_12130 or NOEMGP_17970 or NOEMGP_18415 or NOEMGP_22015
   MetaNetX MNXR102631

3. 5-Hydroxy-L-tryptophan:2-oxoglutarate aminotransferase, EC 2.6.1.1, 2.6.1.57, 2.6.1.27
   2-Oxoglutarate + 5-Hydroxy-L-tryptophan ⇌ L-Glutamate + 5-Hydroxyindolepyruvate  (cytosol)
   Genes: NOEMGP_12130 or NOEMGP_17970 or NOEMGP_22015
   MetaNetX MNXR107675

4. Phenyllactate:NAD+ oxidoreductase, EC 1.1.1.110, 1.1.1.222
   NAD + PLCT ⇌ H+ + NADH + Phenylpyruvate  (cytosol)
   Genes: NOEMGP_16930
   MetaNetX MNXR106955

5. Phenyllactate:NADP+ oxidoreductase, EC 1.1.1.110, 1.1.1.222
   NADP + PLCT ⇌ H+ + NADPH + Phenylpyruvate  (cytosol)
   Genes: NOEMGP_16930
   MetaNetX MNXR106956

6. Indolelactate:NAD+ oxidoreductase, EC 1.1.1.110, 1.1.1.222
   NAD + Indolelactate ⇌ H+ + NADH + Indolepyruvate  (cytosol)
   Genes: NOEMGP_16930
   KEGG R01971; MetaNetX MNXR107253

7. Tryptamine:oxygen oxidoreductase(deaminating)(flavin-containing), EC 1.4.3.4, 1.4.3.9
   H2O + O2 + Tryptamine → H2O2 + NH3 + Indoleacetaldehyde  (cytosol)
   Genes: NOEMGP_16525
   KEGG R02173; MetaNetX MNXR104952

8. Tyramine:oxygen oxidoreductase(deaminating)(flavin-containing), EC 1.4.3.4, 1.4.3.9
   H2O + O2 + Tyramine → H2O2 + NH3 + 4-Hydroxyphenylacetaldehyde  (cytosol)
   Genes: NOEMGP_16525
   KEGG R02382; MetaNetX MNXR104996

9. Aminoacetone:oxygen oxidoreductase(deaminating)(flavin-containing), EC 1.4.3.4, 1.4.3.9
   H2O + O2 + Aminoacetone → H2O2 + NH3 + 2-Oxopropanal  (cytosol)
   Genes: NOEMGP_16525
   KEGG R02529; MetaNetX MNXR95149

10. 4-[(1R)-2-Amino-1-hydroxyethyl]-1,2-benzenediol:oxygen oxidoreductase(deaminating)(flavin-containing), EC 1.4.3.4, 1.4.3.9
   H2O + O2 + Arterenol → H2O2 + NH3 + 3,4-Dihydroxymandelaldehyde  (cytosol)
   Genes: NOEMGP_16525
   KEGG R02532; MetaNetX MNXR94988

11. Phenethylamine:oxygen oxidoreductase (deaminating), EC 1.4.3.4, 1.4.3.9
   H2O + O2 + Phenethylamine → H2O2 + NH3 + alpha-Tolualdehyde  (cytosol)
   Genes: NOEMGP_16525
   KEGG R02613; MetaNetX MNXR102461

12. 5-Hydroxytryptamine:oxygen oxidoreductase(deaminating)(flavin-containing), EC 1.4.3.4, 1.4.3.9
   H2O + O2 + Serotonin → H2O2 + NH3 + 5-Hydroxyindoleacetaldehyde  (cytosol)
   Genes: NOEMGP_16525
   KEGG R02908; MetaNetX MNXR95082

13. 4-[(1R)-1-Hydroxy-2-(methylamino)ethyl]-1,2-benzenediol:oxygen oxidoreductase(deaminating)(flavin-containing), EC 1.4.3.4, 1.4.3.9
   H2O + O2 + L-Adrenaline → H2O2 + Methanamine + 3,4-Dihydroxymandelaldehyde  (cytosol)
   Genes: NOEMGP_16525
   KEGG R02919; MetaNetX MNXR107825

14. 4-hydroxyphenyllactate:NAD+ oxidoreductase, EC 1.1.1.110, 1.1.1.222
   NAD + HPL ⇌ H+ + NADH + p-hydroxyphenylpyruvate  (cytosol)
   Genes: NOEMGP_16930
   KEGG R03336; MetaNetX MNXR94842

15. (R)-3-(4-hydroxyphenyl)lactate:NAD+ 2-oxidoreductase, EC 1.1.1.110, 1.1.1.222
   NAD + (R)-3-(4-Hydroxyphenyl)lactate ⇌ H+ + NADH + p-hydroxyphenylpyruvate  (cytosol)
   Genes: NOEMGP_16930
   KEGG R03337; MetaNetX MNXR108103

16. 4-Hydroxyphenyllactate:NADP+ oxidoreductase, EC 1.1.1.110, 1.1.1.222
   NADP + HPL ⇌ H+ + NADPH + p-hydroxyphenylpyruvate  (cytosol)
   Genes: NOEMGP_16930
   KEGG R03338; MetaNetX MNXR108104

17. (R)-3-(4-hydroxyphenyl)lactate:NADP+ 2-oxidoreductase, EC 1.1.1.110, 1.1.1.222
   NADP + (R)-3-(4-Hydroxyphenyl)lactate ⇌ H+ + NADPH + p-hydroxyphenylpyruvate  (cytosol)
   Genes: NOEMGP_16930
   KEGG R03339; MetaNetX MNXR108105

18. N-Acetylputrescine:oxygen oxidoreductase(deaminating)(flavin-containing), EC 1.4.3.4, 1.4.3.9
   H2O + O2 + N-Acetylputrescine → H2O2 + NH3 + N4-Acetylaminobutanal  (cytosol)
   Genes: NOEMGP_16525
   KEGG R04025; MetaNetX MNXR95900

19. 4-(2-Aminoethyl)-1,2-benzenediol:oxygen oxidoreductase(deaminating)(flavin-containing), EC 1.4.3.4, 1.4.3.9
   H2O + O2 + Dopamine → H2O2 + NH3 + Protocatechuatealdehyde  (cytosol)
   Genes: NOEMGP_16525
   KEGG R04300; MetaNetX MNXR94989

20. N-Methylhistamine:oxygen oxidoreductase (deaminating) (copper-containing), EC 1.4.3.4, 1.4.3.9
   H2O + O2 + 3-Methylhistamine → H2O2 + NH3 + Methylimidazoleacetaldehyde  (cytosol)
   Genes: NOEMGP_16525
   KEGG R04674; MetaNetX MNXR109037

21. 3-Methoxytyramine:oxygen oxidoreductase (deaminating) (copper-containing), EC 1.4.3.4, 1.4.3.9
   H2O + O2 + 3-Methoxytyramine → H2O2 + NH3 + 3-Methoxy-4-hydroxyphenylacetaldehyde  (cytosol)
   Genes: NOEMGP_16525
   KEGG R04890; MetaNetX MNXR94931

22. L-Normetanephrine:oxygen oxidoreductase (deaminating) (copper-containing), EC 1.4.3.4, 1.4.3.9
   H2O + O2 + L-Normetanephrine → H2O2 + NH3 + 3-Methoxy-4-hydroxyphenylglycolaldehyde  (cytosol)
   Genes: NOEMGP_16525
   KEGG R04893; MetaNetX MNXR109198

23. L-Metanephrine:oxygen oxidoreductase (deaminating) (flavin-containing), EC 1.4.3.4, 1.4.3.9
   H2O + O2 + L-Metanephrine → H2O2 + Methanamine + 3-Methoxy-4-hydroxyphenylglycolaldehyde  (cytosol)
   Genes: NOEMGP_16525
   KEGG R04894; MetaNetX MNXR109199

24. 3-Hydroxykynurenamine:oxygen oxidoreductase(deaminating)(flavin-containing), EC 1.4.3.4, 1.4.3.9
   O2 + 3-Hydroxykynurenamine → H2O2 + NH3 + Quinoline-4,8-diol  (cytosol)
   Genes: NOEMGP_16525
   KEGG R04907; MetaNetX MNXR94907

25. 5-Hydroxykynurenamine:oxygen oxidoreductase(deaminating)(flavin-containing), EC 1.4.3.4, 1.4.3.9
   O2 + 5-Hydroxykynurenamine → H2O2 + NH3 + Quinoline-4,6-diol  (cytosol)
   Genes: NOEMGP_16525

26. didemethylcitalopram:oxygen oxidoreductase(deaminating)(flavin-containing), EC 1.4.3.4, 1.4.3.9
   H2O + O2 + Didemethylcitalopram → H2O2 + NH3 + Citalopram aldehyde  (cytosol)
   Genes: NOEMGP_16525
   KEGG R08348; MetaNetX MNXR97217

27. Citalopram:oxygen oxidoreductase(deaminating)(flavin-containing), EC 1.4.3.4, 1.4.3.9
   H2O + O2 + Citalopram → H2O2 + Citalopram aldehyde + (CH3)2NH  (cytosol)
   Genes: NOEMGP_16525
   KEGG R08346; MetaNetX MNXR111897

28. Demethylcitalopram:oxygen oxidoreductase(deaminating)(flavin-containing), EC 1.4.3.4, 1.4.3.9
   H2O + O2 + Demethylcitalopram → H2O2 + Methanamine + Citalopram aldehyde  (cytosol)
   Genes: NOEMGP_16525
   KEGG R08347; MetaNetX MNXR111898

Genes: NOEMGP_12130, NOEMGP_17970, NOEMGP_22015, NOEMGP_18415, NOEMGP_16930, NOEMGP_16525

Subsystem: L-phenylalanine degradation IV (mammalian, via side chain)